One subsystem of Fusobacterium nucleatum subsp nucleatum ATCC 25586 (Bhagyasri20/ScRNA_seq), a genome-scale metabolic model of Fusobacterium nucleatum: 56 reactions.
The model file names no subsystems; reactions are grouped by the subsystem or pathway that their identifiers have in BiGG, VMH, KEGG or MetaCyc, so a group may be only a fragment of its pathway.

- Acetaldehyde [extracellular] ⇌ Acetaldehyde [periplasm]. Acetaldehyde diffusion extracellular to periplasm, no gene assigned.
- Biotin [extracellular] ⇌ Biotin [periplasm]. Biotin diffusion extracellular to periplasm, no gene assigned.
- Calcium(2+) [extracellular] ⇌ Calcium(2+) [periplasm]. Calcium(2+) diffusion extracellular to periplasm (EC 3.6.3.8), no gene assigned.
- Cadmium [extracellular] ⇌ Cadmium [periplasm]. Cadmium diffusion extracellular to periplasm, no gene assigned.
- L-cysteinylglycine [extracellular] ⇌ L-cysteinylglycine [periplasm]. L-cysteinylglycine diffusion extracellular to periplasm, no gene assigned.
- Citrate [extracellular] ⇌ Citrate [periplasm]. Citrate diffusion extracellular to periplasm, no gene assigned.
- Chloride [extracellular] ⇌ Chloride [periplasm]. Chloride diffusion extracellular to periplasm, no gene assigned.
- CO2 [extracellular] ⇌ CO2 [periplasm]. Carbon dioxide diffusion extracellular to periplasm, no gene assigned.
- Co2+ [extracellular] ⇌ Co2+ [periplasm]. Co2+ diffusion extracellular to periplasm, no gene assigned.
- Cu2+ [extracellular] ⇌ Cu2+ [periplasm]. Cu2+ diffusion extracellular to periplasm, no gene assigned.
- Fe2+ [extracellular] ⇌ Fe2+ [periplasm]. Fe2+ diffusion extracellular to periplasm, no gene assigned.
- Fe3+ [extracellular] ⇌ Fe3+ [periplasm]. Fe3+ diffusion extracellular to periplasm, no gene assigned.
- Formate [extracellular] ⇌ Formate [periplasm]. Formate diffusion extracellular to periplasm, no gene assigned.
- H2O [extracellular] ⇌ H2O [periplasm]. Water diffusion extracellular to periplasm, no gene assigned.
- Hg2+ [extracellular] ⇌ Hg2+ [periplasm]. Hg2+ diffusion extracellular to periplasm, no gene assigned.
- H+ [extracellular] ⇌ H+ [periplasm]. Proton diffusion extracellular to periplasm, no gene assigned.
- Potassium [extracellular] ⇌ Potassium [periplasm]. Potassium diffusion extracellular to periplasm, no gene assigned.
- Magnesium (Mg2+) [extracellular] ⇌ Magnesium (Mg2+) [periplasm]. Magnesium diffusion extracellular to periplasm, no gene assigned.
- Ammonium [extracellular] ⇌ Ammonium [periplasm]. Ammonium diffusion extracellular to periplasm, no gene assigned.
- O2 [extracellular] ⇌ O2 [periplasm]. O2 diffusion extracellular to periplasm, no gene assigned.
- L-Ornithine [extracellular] ⇌ L-Ornithine [periplasm]. Ornithine diffusion extracellular to periplasm, no gene assigned.
- phosphate [extracellular] ⇌ phosphate [periplasm]. Hydrogenphosphate diffusion extracellular to periplasm, no gene assigned.
- Putrescine [extracellular] ⇌ Putrescine [periplasm]. Putrescine diffusion extracellular to periplasm, no gene assigned.
- Sulfate [extracellular] ⇌ Sulfate [periplasm]. Sulfate diffusion extracellular to periplasm, no gene assigned.
- Spermidine [extracellular] ⇌ Spermidine [periplasm]. Spermidine diffusion extracellular to periplasm, no gene assigned.
- Succinate [extracellular] ⇌ Succinate [periplasm]. Succinate diffusion extracellular to periplasm, no gene assigned.
- Uracil [extracellular] ⇌ Uracil [periplasm]. Uracil diffusion extracellular to periplasm, no gene assigned.
- Acetoacetate [extracellular] ⇌ Acetoacetate [periplasm]. Acetoacetate diffusion extracellular to periplasm, no gene assigned.
- Acetate [extracellular] ⇌ Acetate [periplasm]. Acetate diffusion extracellular to periplasm, no gene assigned.
- Arbutin [extracellular] ⇌ Arbutin [periplasm]. Arbutin diffusion extracellular to periplasm, no gene assigned.
- Butyrate [extracellular] ⇌ Butyrate [periplasm]. Butyrate diffusion extracellular to periplasm, no gene assigned.
- 2-deoxy-D-ribose [extracellular] ⇌ 2-deoxy-D-ribose [periplasm]. 2-deoxy-D-ribose diffusion extracellular to periplasm, no gene assigned.
- D-Fructose [extracellular] ⇌ D-Fructose [periplasm]. D-Fructose diffusion extracellular to periplasm, no gene assigned.
- Fumarate [extracellular] ⇌ Fumarate [periplasm]. Fumarate diffusion extracellular to periplasm, no gene assigned.
- Galactitol [extracellular] ⇌ Galactitol [periplasm]. Galactitol diffusion extracellular to periplasm, no gene assigned.
- D-Galactose [extracellular] ⇌ D-Galactose [periplasm]. D-Galactose diffusion extracellular to periplasm, no gene assigned.
- D-Glucosamine [extracellular] ⇌ D-Glucosamine [periplasm]. D-Glucosamine diffusion extracellular to periplasm, no gene assigned.
- Glycerol [extracellular] ⇌ Glycerol [periplasm]. Glycerol diffusion extracellular to periplasm, no gene assigned.
- Indole [extracellular] ⇌ Indole [periplasm]. Indole diffusion extracellular to periplasm, no gene assigned.
- D-Mannose [extracellular] ⇌ D-Mannose [periplasm]. D-Mannose diffusion extracellular to periplasm, no gene assigned.
- D-Mannitol [extracellular] ⇌ D-Mannitol [periplasm]. D-Mannitol diffusion extracellular to periplasm, no gene assigned.
- Propionate [extracellular] ⇌ Propionate [periplasm]. Propionate diffusion extracellular to periplasm, no gene assigned.
- Pyruvate [extracellular] ⇌ Pyruvate [periplasm]. Pyruvate diffusion extracellular to periplasm, no gene assigned.
- Salicin [extracellular] ⇌ Salicin [periplasm]. Salicin diffusion extracellular to periplasm, no gene assigned.
- Sucrose [extracellular] ⇌ Sucrose [periplasm]. Sucrose diffusion extracellular to periplasm, no gene assigned.
- Trehalose [extracellular] ⇌ Trehalose [periplasm]. Trehalose diffusion extracellular to periplasm, no gene assigned.
- Nicotinate [extracellular] ⇌ Nicotinate [periplasm]. Nicotinate diffusion extracellular to periplasm, no gene assigned.
- Thiamin [extracellular] ⇌ Thiamin [periplasm]. Thiamin diffusion extracellular to periplasm, no gene assigned.
- Hydrosulfide [extracellular] ⇌ Hydrosulfide [periplasm]. Hydrogen sulfide diffusion extracellular to periplasm, no gene assigned.
- Pyridoxal [extracellular] ⇌ Pyridoxal [periplasm]. Pyridoxal diffusion extracellular to periplasm, no gene assigned.
- Adenine [extracellular] ⇌ Adenine [periplasm]. Adenine diffusion extracellular to periplasm, no gene assigned.
- Glycine [extracellular] ⇌ Glycine [periplasm]. Glycine diffusion extracellular to periplasm, no gene assigned.
- Urea [extracellular] ⇌ Urea [periplasm]. Urea diffusion extracellular to periplasm, no gene assigned.
- Methanol [extracellular] ⇌ Methanol [periplasm]. Methanol diffusion extracellular to periplasm, no gene assigned.
- Ethanolamine [extracellular] ⇌ Ethanolamine [periplasm]. Etha[c] diffusion extracellular to periplasm, no gene assigned.
- Cytidine [extracellular] ⇌ Cytidine [periplasm]. Cytidine diffusion extracellular to periplasm, no gene assigned.

Subsystem: Transport, Outer Membrane Porin